A KEGG organism pathway
Organism: Nocardioides sp. JS614 (Prokaryotes > Bacteria > Actinomycetota > Nocardioides) (part 1 of 9)
Genes are placed on KEGG's reference pathway by orthology. The organism may not use every step.

## Reaction sequence 1 (genes listed for only part of it)
Step 1: Palmitoyl-CoA <=> trans-Hexadec-2-enoyl-CoA. Palmitoyl-CoA + FAD <=> trans-Hexadec-2-enoyl-CoA + FADH2 (R01279, EC 1.3.3.6, 1.3.8.7, 1.3.8.8). Catalysed by acyl-CoA oxidase: Noca_0437; acyl-CoA dehydrogenase: Noca_0046, Noca_1832, Noca_2604, Noca_3866, Noca_4130, Noca_4554; long-chain-acyl-CoA dehydrogenase: Noca_3613.
Step 2: trans-Hexadec-2-enoyl-CoA <=> (S)-3-Hydroxyhexadecanoyl-CoA. (S)-3-Hydroxyhexadecanoyl-CoA <=> trans-Hexadec-2-enoyl-CoA + H2O (R04738, EC 4.2.1.17). Catalysed by enoyl-CoA hydratase: Noca_1521, Noca_1813; 3-hydroxyacyl-CoA dehydrogenase / enoyl-CoA hydratase / 3-hydroxybutyryl-CoA epimerase: Noca_4562.
Step 3: (S)-3-Hydroxyhexadecanoyl-CoA <=> 3-Oxopalmitoyl-CoA. (S)-3-Hydroxyhexadecanoyl-CoA + NAD+ <=> 3-Oxopalmitoyl-CoA + NADH + H+ (R04737, EC 1.1.1.35). Catalysed by 3-hydroxyacyl-CoA dehydrogenase / enoyl-CoA hydratase / 3-hydroxybutyryl-CoA epimerase: Noca_4562.
Step 4: 3-Oxopalmitoyl-CoA <=> Tetradecanoyl-CoA + Acetyl-CoA. Tetradecanoyl-CoA + Acetyl-CoA <=> CoA + 3-Oxopalmitoyl-CoA (R03991, EC 2.3.1.16). Catalysed by acetyl-CoA acyltransferase: Noca_2853.
Step 5: Tetradecanoyl-CoA <=> trans-Tetradec-2-enoyl-CoA. Tetradecanoyl-CoA + FAD <=> trans-Tetradec-2-enoyl-CoA + FADH2 (R03990, EC 1.3.3.6, 1.3.8.7, 1.3.8.8). Catalysed by acyl-CoA oxidase: Noca_0437; acyl-CoA dehydrogenase: Noca_0046, Noca_1832, Noca_2604, Noca_3866, Noca_4130, Noca_4554; long-chain-acyl-CoA dehydrogenase: Noca_3613.
Step 6: trans-Tetradec-2-enoyl-CoA <=> (S)-3-Hydroxytetradecanoyl-CoA. (S)-3-Hydroxytetradecanoyl-CoA <=> trans-Tetradec-2-enoyl-CoA + H2O (R04740, EC 4.2.1.17). Catalysed by enoyl-CoA hydratase: Noca_1521, Noca_1813; 3-hydroxyacyl-CoA dehydrogenase / enoyl-CoA hydratase / 3-hydroxybutyryl-CoA epimerase: Noca_4562.
Step 7: (S)-3-Hydroxytetradecanoyl-CoA <=> 3-Oxotetradecanoyl-CoA. (S)-3-Hydroxytetradecanoyl-CoA + NAD+ <=> 3-Oxotetradecanoyl-CoA + NADH (R04739, EC 1.1.1.35). Catalysed by 3-hydroxyacyl-CoA dehydrogenase / enoyl-CoA hydratase / 3-hydroxybutyryl-CoA epimerase: Noca_4562.
Step 8: 3-Oxotetradecanoyl-CoA <=> Lauroyl-CoA + Acetyl-CoA. Lauroyl-CoA + Acetyl-CoA <=> CoA + 3-Oxotetradecanoyl-CoA (R03858, EC 2.3.1.16). Catalysed by acetyl-CoA acyltransferase: Noca_2853.
Step 9: Lauroyl-CoA <=> 2-trans-Dodecenoyl-CoA. Lauroyl-CoA + FAD <=> 2-trans-Dodecenoyl-CoA + FADH2 (R03857, EC 1.3.3.6, 1.3.8.7, 1.3.8.8). Catalysed by acyl-CoA oxidase: Noca_0437; acyl-CoA dehydrogenase: Noca_0046, Noca_1832, Noca_2604, Noca_3866, Noca_4130, Noca_4554; long-chain-acyl-CoA dehydrogenase: Noca_3613.
Step 10: 2-trans-Dodecenoyl-CoA <=> (S)-3-Hydroxydodecanoyl-CoA. (S)-3-Hydroxydodecanoyl-CoA <=> 2-trans-Dodecenoyl-CoA + H2O (R04170, EC 4.2.1.17). Catalysed by enoyl-CoA hydratase: Noca_1521, Noca_1813; 3-hydroxyacyl-CoA dehydrogenase / enoyl-CoA hydratase / 3-hydroxybutyryl-CoA epimerase: Noca_4562.
Step 11: (S)-3-Hydroxydodecanoyl-CoA <=> 3-Oxododecanoyl-CoA. (S)-3-Hydroxydodecanoyl-CoA + NAD+ <=> 3-Oxododecanoyl-CoA + NADH + H+ (R04741, EC 1.1.1.35). Catalysed by 3-hydroxyacyl-CoA dehydrogenase / enoyl-CoA hydratase / 3-hydroxybutyryl-CoA epimerase: Noca_4562.
Step 12: 3-Oxododecanoyl-CoA <=> Decanoyl-CoA + Acetyl-CoA. Decanoyl-CoA + Acetyl-CoA <=> CoA + 3-Oxododecanoyl-CoA (R04742, EC 2.3.1.16). Catalysed by acetyl-CoA acyltransferase: Noca_2853.
Step 13: Decanoyl-CoA <=> trans-Dec-2-enoyl-CoA. Decanoyl-CoA + FAD <=> trans-Dec-2-enoyl-CoA + FADH2 (R04754, EC 1.3.3.6, 1.3.8.7, 1.3.8.8). Catalysed by acyl-CoA oxidase: Noca_0437; acyl-CoA dehydrogenase: Noca_0046, Noca_1832, Noca_2604, Noca_3866, Noca_4130, Noca_4554; long-chain-acyl-CoA dehydrogenase: Noca_3613.
Step 14: trans-Dec-2-enoyl-CoA <=> (S)-Hydroxydecanoyl-CoA. (S)-Hydroxydecanoyl-CoA <=> trans-Dec-2-enoyl-CoA + H2O (R04744, EC 4.2.1.17). Catalysed by enoyl-CoA hydratase: Noca_1521, Noca_1813; 3-hydroxyacyl-CoA dehydrogenase / enoyl-CoA hydratase / 3-hydroxybutyryl-CoA epimerase: Noca_4562.
Step 15: (S)-Hydroxydecanoyl-CoA <=> 3-Oxodecanoyl-CoA. Reaction R04743. No gene is listed for this step.
Step 16: 3-Oxodecanoyl-CoA <=> Octanoyl-CoA + Acetyl-CoA. Octanoyl-CoA + Acetyl-CoA <=> CoA + 3-Oxodecanoyl-CoA (R03778, EC 2.3.1.16). Catalysed by acetyl-CoA acyltransferase: Noca_2853.
Step 17: Octanoyl-CoA <=> trans-Oct-2-enoyl-CoA. Octanoyl-CoA + FAD <=> trans-Oct-2-enoyl-CoA + FADH2 (R03777, EC 1.3.3.6, 1.3.8.7, 1.3.8.8). Catalysed by acyl-CoA oxidase: Noca_0437; acyl-CoA dehydrogenase: Noca_0046, Noca_1832, Noca_2604, Noca_3866, Noca_4130, Noca_4554; long-chain-acyl-CoA dehydrogenase: Noca_3613.
Step 18: trans-Oct-2-enoyl-CoA <=> (S)-3-Hydroxyoctanoyl-CoA. (S)-3-Hydroxyoctanoyl-CoA <=> trans-Oct-2-enoyl-CoA + H2O (R04746, EC 4.2.1.17). Catalysed by enoyl-CoA hydratase: Noca_1521, Noca_1813; 3-hydroxyacyl-CoA dehydrogenase / enoyl-CoA hydratase / 3-hydroxybutyryl-CoA epimerase: Noca_4562.
Step 19: (S)-3-Hydroxyoctanoyl-CoA <=> 3-Oxooctanoyl-CoA. (S)-3-Hydroxyoctanoyl-CoA + NAD+ <=> 3-Oxooctanoyl-CoA + NADH + H+ (R04745, EC 1.1.1.35). Catalysed by 3-hydroxyacyl-CoA dehydrogenase / enoyl-CoA hydratase / 3-hydroxybutyryl-CoA epimerase: Noca_4562.
Step 20: 3-Oxooctanoyl-CoA <=> Hexanoyl-CoA + Acetyl-CoA. Hexanoyl-CoA + Acetyl-CoA <=> CoA + 3-Oxooctanoyl-CoA (R04747, EC 2.3.1.16). Catalysed by acetyl-CoA acyltransferase: Noca_2853.
Step 21: Hexanoyl-CoA <=> trans-Hex-2-enoyl-CoA. Hexanoyl-CoA + FAD <=> trans-Hex-2-enoyl-CoA + FADH2 (R04751, EC 1.3.3.6, 1.3.8.7, 1.3.8.8). Catalysed by acyl-CoA oxidase: Noca_0437; acyl-CoA dehydrogenase: Noca_0046, Noca_1832, Noca_2604, Noca_3866, Noca_4130, Noca_4554; long-chain-acyl-CoA dehydrogenase: Noca_3613.
Step 22: trans-Hex-2-enoyl-CoA <=> (S)-Hydroxyhexanoyl-CoA. (S)-Hydroxyhexanoyl-CoA <=> trans-Hex-2-enoyl-CoA + H2O (R04749, EC 4.2.1.17). Catalysed by enoyl-CoA hydratase: Noca_1521, Noca_1813; 3-hydroxyacyl-CoA dehydrogenase / enoyl-CoA hydratase / 3-hydroxybutyryl-CoA epimerase: Noca_4562.
Step 23: (S)-Hydroxyhexanoyl-CoA <=> 3-Oxohexanoyl-CoA. (S)-Hydroxyhexanoyl-CoA + NAD+ <=> 3-Oxohexanoyl-CoA + NADH + H+ (R04748, EC 1.1.1.35). Catalysed by 3-hydroxyacyl-CoA dehydrogenase / enoyl-CoA hydratase / 3-hydroxybutyryl-CoA epimerase: Noca_4562.
Step 24: 3-Oxohexanoyl-CoA <=> Butanoyl-CoA + Acetyl-CoA. Acetyl-CoA + Butanoyl-CoA <=> CoA + 3-Oxohexanoyl-CoA (R01177, EC 2.3.1.16, 2.3.1.9). Catalysed by acetyl-CoA C-acetyltransferase: Noca_1371, Noca_1797, Noca_1828, Noca_2734, Noca_2740, Noca_2764, Noca_2847, Noca_4142, Noca_4563; acetyl-CoA acyltransferase: Noca_2853.
Step 25: Butanoyl-CoA <=> Crotonoyl-CoA. Butanoyl-CoA + FAD <=> FADH2 + Crotonoyl-CoA (R01175, EC 1.3.3.6, 1.3.8.7). Catalysed by acyl-CoA oxidase: Noca_0437; acyl-CoA dehydrogenase: Noca_0046, Noca_1832, Noca_2604, Noca_3866, Noca_4130, Noca_4554.
Step 26: Crotonoyl-CoA <=> (S)-3-Hydroxybutanoyl-CoA. (S)-3-Hydroxybutanoyl-CoA <=> Crotonoyl-CoA + H2O (R03026, EC 4.2.1.150, 4.2.1.17). Catalysed by enoyl-CoA hydratase: Noca_1521, Noca_1813; short-chain-enoyl-CoA hydratase: Noca_4295; 3-hydroxyacyl-CoA dehydrogenase / enoyl-CoA hydratase / 3-hydroxybutyryl-CoA epimerase: Noca_4562.
Step 27: (S)-3-Hydroxybutanoyl-CoA <=> Acetoacetyl-CoA. (S)-3-Hydroxybutanoyl-CoA + NAD+ <=> Acetoacetyl-CoA + NADH + H+ (R01975, EC 1.1.1.35). Catalysed by 3-hydroxyacyl-CoA dehydrogenase / enoyl-CoA hydratase / 3-hydroxybutyryl-CoA epimerase: Noca_4562.
Step 28: Acetoacetyl-CoA <=> Acetyl-CoA. 2 Acetyl-CoA <=> CoA + Acetoacetyl-CoA (R00238, EC 2.3.1.16, 2.3.1.9). Catalysed by acetyl-CoA C-acetyltransferase: Noca_1371, Noca_1797, Noca_1828, Noca_2734, Noca_2740, Noca_2764, Noca_2847, Noca_4142, Noca_4563; acetyl-CoA acyltransferase: Noca_2853.

## Reaction sequence 2
Step 1: Acetyl-CoA + Oxaloacetate <=> Citrate. Citrate + CoA <=> Acetyl-CoA + H2O + Oxaloacetate (R00351, EC 2.3.3.1). Catalysed by citrate synthase: Noca_0733, Noca_0888.
Step 2: Citrate <=> Isocitrate. Citrate <=> cis-Aconitate + H2O (R01325, EC 4.2.1.3). Catalysed by aconitate hydratase: Noca_2876. Then: Isocitrate <=> cis-Aconitate + H2O (R01900, EC 4.2.1.3). Catalysed by aconitate hydratase: Noca_2876. Alternatively: Citrate <=> Isocitrate (R01324, EC 4.2.1.3). Catalysed by aconitate hydratase: Noca_2876.
Step 3: Isocitrate <=> 2-Oxoglutarate. Isocitrate + NADP+ <=> Oxalosuccinate + NADPH + H+ (R01899, EC 1.1.1.42). Catalysed by isocitrate dehydrogenase: Noca_3575. Then: Oxalosuccinate <=> 2-Oxoglutarate + CO2 (R00268, EC 1.1.1.42). Catalysed by isocitrate dehydrogenase: Noca_3575. Alternatively: Isocitrate + NADP+ <=> 2-Oxoglutarate + CO2 + NADPH + H+ (R00267, EC 1.1.1.42). Catalysed by isocitrate dehydrogenase: Noca_3575.
Step 4: 2-Oxoglutarate + Enzyme N6-(lipoyl)lysine => [Dihydrolipoyllysine-residue succinyltransferase] S-succinyldihydrolipoyllysine. 2-Oxoglutarate + Thiamin diphosphate <=> 3-Carboxy-1-hydroxypropyl-ThPP + CO2 (R00621, EC 1.2.4.2). Catalysed by multifunctional 2-oxoglutarate metabolism enzyme: Noca_1737. Then: 3-Carboxy-1-hydroxypropyl-ThPP + Enzyme N6-(lipoyl)lysine <=> [Dihydrolipoyllysine-residue succinyltransferase] S-succinyldihydrolipoyllysine + Thiamin diphosphate (R03316, EC 1.2.4.2). Catalysed by multifunctional 2-oxoglutarate metabolism enzyme: Noca_1737. Alternatively: 2-Oxoglutarate + Enzyme N6-(lipoyl)lysine <=> [Dihydrolipoyllysine-residue succinyltransferase] S-succinyldihydrolipoyllysine + CO2 (R01700, EC 1.2.4.2). Catalysed by multifunctional 2-oxoglutarate metabolism enzyme: Noca_1737.
Step 5: [Dihydrolipoyllysine-residue succinyltransferase] S-succinyldihydrolipoyllysine => Succinyl-CoA + Enzyme N6-(dihydrolipoyl)lysine. Succinyl-CoA + Enzyme N6-(dihydrolipoyl)lysine <=> CoA + [Dihydrolipoyllysine-residue succinyltransferase] S-succinyldihydrolipoyllysine (R02570, EC 2.3.1.61). Catalysed by multifunctional 2-oxoglutarate metabolism enzyme: Noca_1737.
Step 6: Enzyme N6-(dihydrolipoyl)lysine <=> Enzyme N6-(lipoyl)lysine. Enzyme N6-(dihydrolipoyl)lysine + NAD+ <=> Enzyme N6-(lipoyl)lysine + NADH + H+ (R07618, EC 1.8.1.4). Catalysed by dihydrolipoyl dehydrogenase: Noca_2304, Noca_3518.
  Alternative to steps 4-5: 2-Oxoglutarate <=> Succinyl-CoA. 2 Reduced ferredoxin + Succinyl-CoA + CO2 + 2 H+ <=> 2 Oxidized ferredoxin + 2-Oxoglutarate + CoA (R01197, EC 1.2.7.11, 1.2.7.3). Catalysed by 2-oxoglutarate/2-oxoacid ferredoxin oxidoreductase subunit alpha: Noca_0537; 2-oxoglutarate/2-oxoacid ferredoxin oxidoreductase subunit beta: Noca_0536.
Step 7: Succinyl-CoA <=> Succinate. ATP + Succinate + CoA <=> ADP + Orthophosphate + Succinyl-CoA (R00405, EC 6.2.1.5). Catalysed by succinyl-CoA synthetase alpha subunit: Noca_3589; succinyl-CoA synthetase beta subunit: Noca_3590.
Step 8: Succinate <=> Fumarate. Quinone + Succinate <=> Hydroquinone + Fumarate (R02164, EC 1.3.5.1). Catalysed by succinate dehydrogenase flavoprotein subunit: Noca_3548, Noca_3552; succinate dehydrogenase iron-sulfur subunit: Noca_3547, Noca_3553; succinate dehydrogenase cytochrome b subunit: Noca_3551.
Step 9: Fumarate <=> (S)-Malate. (S)-Malate <=> Fumarate + H2O (R01082, EC 4.2.1.2). Catalysed by fumarate hydratase, class I: Noca_1061; fumarate hydratase, class II: Noca_1059.
Step 10: (S)-Malate <=> Oxaloacetate. (S)-Malate + NAD+ <=> Oxaloacetate + NADH + H+ (R00342, EC 1.1.1.37). Catalysed by malate dehydrogenase: Noca_3578.

## Reaction sequence 3
Step 1: beta-D-Glucose 6-phosphate <=> D-Glucono-1,5-lactone 6-phosphate. beta-D-Glucose 6-phosphate + NADP+ <=> D-Glucono-1,5-lactone 6-phosphate + NADPH + H+ (R02736, EC 1.1.1.363, 1.1.1.49). Catalysed by glucose-6-phosphate 1-dehydrogenase: Noca_2538, Noca_4526. Alternatively: beta-D-Glucose 6-phosphate + NAD+ <=> D-Glucono-1,5-lactone 6-phosphate + NADH + H+ (R10907, EC 1.1.1.363). Catalysed by glucose-6-phosphate 1-dehydrogenase: Noca_2538, Noca_4526.
Step 2: D-Glucono-1,5-lactone 6-phosphate <=> 6-Phospho-D-gluconate. D-Glucono-1,5-lactone 6-phosphate + H2O <=> 6-Phospho-D-gluconate (R02035, EC 3.1.1.31). Catalysed by 6-phosphogluconolactonase: Noca_2536.
Step 3: 6-Phospho-D-gluconate <=> D-Ribulose 5-phosphate. 6-Phospho-D-gluconate + NADP+ <=> D-Ribulose 5-phosphate + CO2 + NADPH + H+ (R01528, EC 1.1.1.44). Catalysed by 6-phosphogluconate dehydrogenase: Noca_0003. Alternatively: 6-Phospho-D-gluconate + NAD+ <=> D-Ribulose 5-phosphate + CO2 + NADH + H+ (R10221, EC 1.1.1.343). Catalysed by 6-phosphogluconate dehydrogenase: Noca_0003.
Step 4: D-Ribulose 5-phosphate <=> D-Xylulose 5-phosphate (R01529, EC 5.1.3.1). Catalysed by ribulose-phosphate 3-epimerase: Noca_2446.
Step 5: From the product of step 3: D-Ribulose 5-phosphate <=> D-Ribose 5-phosphate. D-Ribose 5-phosphate <=> D-Ribulose 5-phosphate (R01056, EC 5.3.1.6). Catalysed by ribose 5-phosphate isomerase B: Noca_3483.
Step 6: D-Ribose 5-phosphate + D-Xylulose 5-phosphate <=> Sedoheptulose 7-phosphate + D-Glyceraldehyde 3-phosphate. Sedoheptulose 7-phosphate + D-Glyceraldehyde 3-phosphate <=> D-Ribose 5-phosphate + D-Xylulose 5-phosphate (R01641, EC 2.2.1.1). Catalysed by transketolase: Noca_2541, Noca_4221, Noca_4222.
Step 7: Sedoheptulose 7-phosphate + D-Glyceraldehyde 3-phosphate <=> D-Erythrose 4-phosphate + D-Fructose 6-phosphate (R08575, EC 2.2.1.2). Catalysed by transaldolase: Noca_1175, Noca_2540, Noca_4869.
Step 8: D-Erythrose 4-phosphate + D-Xylulose 5-phosphate <=> D-Fructose 6-phosphate + D-Glyceraldehyde 3-phosphate. D-Fructose 6-phosphate + D-Glyceraldehyde 3-phosphate <=> D-Erythrose 4-phosphate + D-Xylulose 5-phosphate (R01067, EC 2.2.1.1). Catalysed by transketolase: Noca_2541, Noca_4221, Noca_4222.
Step 9: D-Fructose 6-phosphate <=> alpha-D-Glucose 6-phosphate. alpha-D-Glucose 6-phosphate <=> D-Fructose 6-phosphate (R13199, EC 5.3.1.9). Catalysed by glucose-6-phosphate isomerase: Noca_2539.
Step 10: alpha-D-Glucose 6-phosphate <=> beta-D-Glucose 6-phosphate (R02739, EC 5.3.1.9). Catalysed by glucose-6-phosphate isomerase: Noca_2539.

## Reaction sequence 4
Step 1: Pyruvate <=> (S)-2-Acetolactate. (S)-2-Acetolactate + CO2 <=> 2 Pyruvate (R00226, EC 2.2.1.6). Catalysed by acetolactate synthase I/II/III large subunit: Noca_0036, Noca_3306, Noca_3392; acetolactate synthase I/III small subunit: Noca_3391.
Step 2: (S)-2-Acetolactate <=> 3-Hydroxy-3-methyl-2-oxobutanoic acid (R05071, EC 1.1.1.86). Catalysed by ketol-acid reductoisomerase: Noca_2140, Noca_3390.
Step 3: 3-Hydroxy-3-methyl-2-oxobutanoic acid => (R)-2,3-Dihydroxy-3-methylbutanoate. (R)-2,3-Dihydroxy-3-methylbutanoate + NADP+ <=> 3-Hydroxy-3-methyl-2-oxobutanoic acid + NADPH + H+ (R04440, EC 1.1.1.86). Catalysed by ketol-acid reductoisomerase: Noca_2140, Noca_3390.
  Alternative to steps 2-3: (S)-2-Acetolactate => (R)-2,3-Dihydroxy-3-methylbutanoate. (R)-2,3-Dihydroxy-3-methylbutanoate + NADP+ <=> (S)-2-Acetolactate + NADPH + H+ (R04439, EC 1.1.1.86). Catalysed by ketol-acid reductoisomerase: Noca_2140, Noca_3390.
Step 4: (R)-2,3-Dihydroxy-3-methylbutanoate <=> 3-Methyl-2-oxobutanoic acid. (R)-2,3-Dihydroxy-3-methylbutanoate <=> 3-Methyl-2-oxobutanoic acid + H2O (R04441, EC 4.2.1.9). Catalysed by dihydroxy-acid dehydratase: Noca_3419.
Step 5: 3-Methyl-2-oxobutanoic acid <=> L-Valine. L-Valine + 2-Oxoglutarate <=> 3-Methyl-2-oxobutanoic acid + L-Glutamate (R01214, EC 2.6.1.42). Catalysed by branched-chain amino acid aminotransferase: Noca_2367, Noca_3367.
Step 6: New starting compound: 2-Oxobutanoate <=> (S)-2-Aceto-2-hydroxybutanoate. Pyruvate + 2-Oxobutanoate <=> (S)-2-Aceto-2-hydroxybutanoate + CO2 (R08648, EC 2.2.1.6). Catalysed by acetolactate synthase I/II/III large subunit: Noca_0036, Noca_3306, Noca_3392; acetolactate synthase I/III small subunit: Noca_3391.
Step 7: (S)-2-Aceto-2-hydroxybutanoate <=> (R)-3-Hydroxy-3-methyl-2-oxopentanoate (R05069, EC 1.1.1.86). Catalysed by ketol-acid reductoisomerase: Noca_2140, Noca_3390.
Step 8: (R)-3-Hydroxy-3-methyl-2-oxopentanoate => (R)-2,3-Dihydroxy-3-methylpentanoate. (R)-2,3-Dihydroxy-3-methylpentanoate + NADP+ <=> (R)-3-Hydroxy-3-methyl-2-oxopentanoate + NADPH + H+ (R05068, EC 1.1.1.86). Catalysed by ketol-acid reductoisomerase: Noca_2140, Noca_3390.
Step 9: (R)-2,3-Dihydroxy-3-methylpentanoate <=> (S)-3-Methyl-2-oxopentanoic acid. (R)-2,3-Dihydroxy-3-methylpentanoate <=> (S)-3-Methyl-2-oxopentanoic acid + H2O (R05070, EC 4.2.1.9). Catalysed by dihydroxy-acid dehydratase: Noca_3419.
Step 10: (S)-3-Methyl-2-oxopentanoic acid <=> L-Isoleucine. L-Isoleucine + 2-Oxoglutarate <=> (S)-3-Methyl-2-oxopentanoic acid + L-Glutamate (R02199, EC 2.6.1.42). Catalysed by branched-chain amino acid aminotransferase: Noca_2367, Noca_3367.

## Reaction sequence 5
Step 1: 5-Phospho-alpha-D-ribose 1-diphosphate + L-Glutamine <=> 5-Phosphoribosylamine. 5-Phosphoribosylamine + Diphosphate + L-Glutamate <=> L-Glutamine + 5-Phospho-alpha-D-ribose 1-diphosphate + H2O (R01072, EC 2.4.2.14). Catalysed by amidophosphoribosyltransferase: Noca_4316.
Step 2: 5-Phosphoribosylamine <=> 5'-Phosphoribosylglycinamide. ATP + 5-Phosphoribosylamine + Glycine <=> ADP + Orthophosphate + 5'-Phosphoribosylglycinamide (R04144, EC 6.3.4.13). Catalysed by phosphoribosylamine---glycine ligase: Noca_4342.
Step 3: 5'-Phosphoribosylglycinamide <=> 5'-Phosphoribosyl-N-formylglycinamide. 10-Formyltetrahydrofolate + 5'-Phosphoribosylglycinamide <=> Tetrahydrofolate + 5'-Phosphoribosyl-N-formylglycinamide (R04325, EC 2.1.2.2). Catalysed by phosphoribosylglycinamide formyltransferase 1: Noca_3584.
Step 4: 5'-Phosphoribosyl-N-formylglycinamide <=> 2-(Formamido)-N1-(5'-phosphoribosyl)acetamidine. ATP + 5'-Phosphoribosyl-N-formylglycinamide + L-Glutamine + H2O <=> ADP + Orthophosphate + 2-(Formamido)-N1-(5'-phosphoribosyl)acetamidine + L-Glutamate (R04463, EC 6.3.5.3). Catalysed by phosphoribosylformylglycinamidine synthase subunit PurS: Noca_4333; phosphoribosylformylglycinamidine synthase subunit PurQ / glutaminase: Noca_4332; phosphoribosylformylglycinamidine synthase subunit PurL: Noca_4326.
Step 5: 2-(Formamido)-N1-(5'-phosphoribosyl)acetamidine <=> Aminoimidazole ribotide. ATP + 2-(Formamido)-N1-(5'-phosphoribosyl)acetamidine <=> ADP + Orthophosphate + Aminoimidazole ribotide (R04208, EC 6.3.3.1). Catalysed by phosphoribosylformylglycinamidine cyclo-ligase: Noca_4315.
Step 6: Aminoimidazole ribotide <=> 5-Carboxyamino-1-(5-phospho-D-ribosyl)imidazole. ATP + Aminoimidazole ribotide + HCO3- <=> ADP + Orthophosphate + 5-Carboxyamino-1-(5-phospho-D-ribosyl)imidazole (R07404, EC 6.3.4.18). Catalysed by 5-(carboxyamino)imidazole ribonucleotide synthase: Noca_3490.
Step 7: 5-Carboxyamino-1-(5-phospho-D-ribosyl)imidazole <=> 1-(5-Phospho-D-ribosyl)-5-amino-4-imidazolecarboxylate (R07405, EC 5.4.99.18). Catalysed by 5-(carboxyamino)imidazole ribonucleotide mutase: Noca_3489.
Step 8: 1-(5-Phospho-D-ribosyl)-5-amino-4-imidazolecarboxylate <=> 1-(5'-Phosphoribosyl)-5-amino-4-(N-succinocarboxamide)-imidazole. ATP + 1-(5-Phospho-D-ribosyl)-5-amino-4-imidazolecarboxylate + L-Aspartate <=> ADP + Orthophosphate + 1-(5'-Phosphoribosyl)-5-amino-4-(N-succinocarboxamide)-imidazole (R04591, EC 6.3.2.6). Catalysed by phosphoribosylaminoimidazole-succinocarboxamide synthase: Noca_4337.
Step 9: 1-(5'-Phosphoribosyl)-5-amino-4-(N-succinocarboxamide)-imidazole <=> 1-(5'-Phosphoribosyl)-5-amino-4-imidazolecarboxamide. 1-(5'-Phosphoribosyl)-5-amino-4-(N-succinocarboxamide)-imidazole <=> Fumarate + 1-(5'-Phosphoribosyl)-5-amino-4-imidazolecarboxamide (R04559, EC 4.3.2.2). Catalysed by adenylosuccinate lyase: Noca_4341, Noca_4818, Noca_4837.
Step 10: 1-(5'-Phosphoribosyl)-5-amino-4-imidazolecarboxamide <=> 1-(5'-Phosphoribosyl)-5-formamido-4-imidazolecarboxamide. 10-Formyltetrahydrofolate + 1-(5'-Phosphoribosyl)-5-amino-4-imidazolecarboxamide <=> Tetrahydrofolate + 1-(5'-Phosphoribosyl)-5-formamido-4-imidazolecarboxamide (R04560, EC 2.1.2.3). Catalysed by phosphoribosylaminoimidazolecarboxamide formyltransferase / IMP cyclohydrolase: Noca_3583.
Step 11: 1-(5'-Phosphoribosyl)-5-formamido-4-imidazolecarboxamide <=> IMP. IMP + H2O <=> 1-(5'-Phosphoribosyl)-5-formamido-4-imidazolecarboxamide (R01127, EC 3.5.4.10). Catalysed by phosphoribosylaminoimidazolecarboxamide formyltransferase / IMP cyclohydrolase: Noca_3583.

## Reaction sequence 6
Step 1: 5-Phospho-alpha-D-ribose 1-diphosphate <=> 1-(5-Phospho-D-ribosyl)-ATP. 1-(5-Phospho-D-ribosyl)-ATP + Diphosphate <=> ATP + 5-Phospho-alpha-D-ribose 1-diphosphate (R01071, EC 2.4.2.17). Catalysed by ATP phosphoribosyltransferase: Noca_2452.
Step 2: 1-(5-Phospho-D-ribosyl)-ATP <=> Phosphoribosyl-AMP. 1-(5-Phospho-D-ribosyl)-ATP + H2O <=> Phosphoribosyl-AMP + Diphosphate (R04035, EC 3.6.1.31). Catalysed by phosphoribosyl-ATP pyrophosphohydrolase: Noca_2451.
Step 3: Phosphoribosyl-AMP <=> 5-(5-Phospho-D-ribosylaminoformimino)-1-(5-phosphoribosyl)-imidazole-4-carboxamide. Phosphoribosyl-AMP + H2O <=> 5-(5-Phospho-D-ribosylaminoformimino)-1-(5-phosphoribosyl)-imidazole-4-carboxamide (R04037, EC 3.5.4.19). Catalysed by phosphoribosyl-AMP cyclohydrolase: Noca_3032.
Step 4: 5-(5-Phospho-D-ribosylaminoformimino)-1-(5-phosphoribosyl)-imidazole-4-carboxamide <=> N-(5'-Phospho-D-1'-ribulosylformimino)-5-amino-1-(5''-phospho-D-ribosyl)-4-imidazolecarboxamide (R04640, EC 5.3.1.16). Catalysed by phosphoribosyl isomerase A: Noca_3040.
Step 5: N-(5'-Phospho-D-1'-ribulosylformimino)-5-amino-1-(5''-phospho-D-ribosyl)-4-imidazolecarboxamide <=> D-erythro-1-(Imidazol-4-yl)glycerol 3-phosphate. N-(5'-Phospho-D-1'-ribulosylformimino)-5-amino-1-(5''-phospho-D-ribosyl)-4-imidazolecarboxamide + L-Glutamine <=> D-erythro-1-(Imidazol-4-yl)glycerol 3-phosphate + 1-(5'-Phosphoribosyl)-5-amino-4-imidazolecarboxamide + L-Glutamate (R04558, EC 4.3.2.10). Catalysed by imidazole glycerol-phosphate synthase subunit HisF: Noca_3039; imidazole glycerol-phosphate synthase subunit HisH: Noca_3042.
Step 6: D-erythro-1-(Imidazol-4-yl)glycerol 3-phosphate <=> 3-(Imidazol-4-yl)-2-oxopropyl phosphate. D-erythro-1-(Imidazol-4-yl)glycerol 3-phosphate <=> 3-(Imidazol-4-yl)-2-oxopropyl phosphate + H2O (R03457, EC 4.2.1.19). Catalysed by imidazoleglycerol-phosphate dehydratase: Noca_3043.
Step 7: 3-(Imidazol-4-yl)-2-oxopropyl phosphate <=> L-Histidinol phosphate. L-Histidinol phosphate + 2-Oxoglutarate <=> 3-(Imidazol-4-yl)-2-oxopropyl phosphate + L-Glutamate (R03243, EC 2.6.1.9). Catalysed by histidinol-phosphate aminotransferase: Noca_3044, Noca_4514.
Step 8: L-Histidinol phosphate <=> L-Histidinol. L-Histidinol phosphate + H2O <=> L-Histidinol + Orthophosphate (R03013, EC 3.1.3.15). Catalysed by histidinol-phosphatase: Noca_1697.
Step 9: L-Histidinol <=> L-Histidinal. L-Histidinol + NAD+ <=> L-Histidinal + NADH + H+ (R03012, EC 1.1.1.23). Catalysed by histidinol dehydrogenase: Noca_3045.
Step 10: L-Histidinal <=> L-Histidine. L-Histidinal + H2O + NAD+ <=> L-Histidine + NADH + H+ (R01163, EC 1.1.1.23). Catalysed by histidinol dehydrogenase: Noca_3045.

## Reaction sequence 7
Step 1: L-Aspartate <=> 4-Phospho-L-aspartate. ATP + L-Aspartate <=> ADP + 4-Phospho-L-aspartate (R00480, EC 2.7.2.4). Catalysed by aspartate kinase: Noca_0321.
Step 2: 4-Phospho-L-aspartate <=> L-Aspartate 4-semialdehyde. L-Aspartate 4-semialdehyde + Orthophosphate + NADP+ <=> 4-Phospho-L-aspartate + NADPH + H+ (R02291, EC 1.2.1.11). Catalysed by aspartate-semialdehyde dehydrogenase: Noca_0322.
Step 3: L-Aspartate 4-semialdehyde <=> (2S,4S)-4-Hydroxy-2,3,4,5-tetrahydrodipicolinate. L-Aspartate 4-semialdehyde + Pyruvate <=> (2S,4S)-4-Hydroxy-2,3,4,5-tetrahydrodipicolinate + H2O (R10147, EC 4.3.3.7). Catalysed by 4-hydroxy-tetrahydrodipicolinate synthase: Noca_0033, Noca_2315.
Step 4: (2S,4S)-4-Hydroxy-2,3,4,5-tetrahydrodipicolinate <=> 2,3,4,5-Tetrahydrodipicolinate. 2,3,4,5-Tetrahydrodipicolinate + NAD+ + H2O <=> (2S,4S)-4-Hydroxy-2,3,4,5-tetrahydrodipicolinate + NADH + H+ (R04198, EC 1.17.1.8). Catalysed by 4-hydroxy-tetrahydrodipicolinate reductase: Noca_3167. Alternatively: 2,3,4,5-Tetrahydrodipicolinate + NADP+ + H2O <=> (2S,4S)-4-Hydroxy-2,3,4,5-tetrahydrodipicolinate + NADPH + H+ (R04199, EC 1.17.1.8). Catalysed by 4-hydroxy-tetrahydrodipicolinate reductase: Noca_3167.
Step 5: 2,3,4,5-Tetrahydrodipicolinate <=> N-Succinyl-2-L-amino-6-oxoheptanedioate. Succinyl-CoA + 2,3,4,5-Tetrahydrodipicolinate + H2O <=> CoA + N-Succinyl-2-L-amino-6-oxoheptanedioate (R04365, EC 2.3.1.117). Catalysed by 2,3,4,5-tetrahydropyridine-2,6-dicarboxylate N-succinyltransferase: Noca_1195.
Step 6: N-Succinyl-2-L-amino-6-oxoheptanedioate <=> N-Succinyl-LL-2,6-diaminoheptanedioate. N-Succinyl-LL-2,6-diaminoheptanedioate + 2-Oxoglutarate <=> N-Succinyl-2-L-amino-6-oxoheptanedioate + L-Glutamate (R04475, EC 2.6.1.17). Catalysed by acetylornithine/N-succinyldiaminopimelate aminotransferase: Noca_2471; N-succinyldiaminopimelate aminotransferase: Noca_4355.
Step 7: N-Succinyl-LL-2,6-diaminoheptanedioate <=> LL-2,6-Diaminoheptanedioate. N-Succinyl-LL-2,6-diaminoheptanedioate + H2O <=> Succinate + LL-2,6-Diaminoheptanedioate (R02734, EC 3.5.1.18). Catalysed by succinyl-diaminopimelate desuccinylase: Noca_1200.
Step 8: LL-2,6-Diaminoheptanedioate <=> meso-2,6-Diaminoheptanedioate (R02735, EC 5.1.1.7). Catalysed by diaminopimelate epimerase: Noca_3841.
Step 9: meso-2,6-Diaminoheptanedioate <=> L-Lysine. meso-2,6-Diaminoheptanedioate <=> L-Lysine + CO2 (R00451, EC 4.1.1.20). Catalysed by diaminopimelate decarboxylase: Noca_1743.

## Reaction sequence 8
Step 1: Cob(II)yrinate a,c diamide <=> Adenosyl cobyrinate a,c diamide. 2 ATP + 2 Cob(II)yrinate a,c diamide + [Reduced NADPH---hemoprotein reductase] <=> 2 Triphosphate + 2 Adenosyl cobyrinate a,c diamide + [Oxidized NADPH---hemoprotein reductase] (R12184, EC 2.5.1.17). Catalysed by cob(I)alamin adenosyltransferase: Noca_1770; cob(I)alamin adenosyltransferase: Noca_2888.
Step 2: Adenosyl cobyrinate a,c diamide <=> Adenosyl cobyrinate hexaamide. Adenosyl cobyrinate a,c diamide + 4 L-Glutamine + 4 ATP + 4 H2O <=> Adenosyl cobyrinate hexaamide + 4 L-Glutamate + 4 Orthophosphate + 4 ADP (R05225, EC 6.3.5.10). Catalysed by adenosylcobyric acid synthase: Noca_2509, Noca_2880.
Step 3: Adenosyl cobyrinate hexaamide <=> Adenosyl cobinamide. ATP + Adenosyl cobyrinate hexaamide + (R)-1-Aminopropan-2-ol <=> ADP + Orthophosphate + Adenosyl cobinamide (R07302, EC 6.3.1.10). Catalysed by adenosylcobinamide-phosphate synthase: Noca_2885.
Step 4: Adenosyl cobinamide <=> Adenosyl cobinamide phosphate. Adenosyl cobinamide + ATP <=> Adenosyl cobinamide phosphate + ADP (R05221, EC 2.7.1.156). Catalysed by adenosylcobinamide kinase / adenosylcobinamide-phosphate guanylyltransferase: Noca_2510. Alternatively: Adenosyl cobinamide + GTP <=> Adenosyl cobinamide phosphate + GDP (R06558, EC 2.7.1.156). Catalysed by adenosylcobinamide kinase / adenosylcobinamide-phosphate guanylyltransferase: Noca_2510.
  Alternative to steps 3-4: Adenosyl cobyrinate hexaamide <=> Adenosyl cobinamide phosphate. Adenosyl cobyrinate hexaamide + D-1-Aminopropan-2-ol O-phosphate + ATP <=> Adenosyl cobinamide phosphate + ADP + Orthophosphate (R06529, EC 6.3.1.10). Catalysed by adenosylcobinamide-phosphate synthase: Noca_2885.
Step 5: Adenosyl cobinamide phosphate <=> Adenosine-GDP-cobinamide. Adenosyl cobinamide phosphate + GTP <=> Adenosine-GDP-cobinamide + Diphosphate (R05222, EC 2.7.7.62). Catalysed by adenosylcobinamide kinase / adenosylcobinamide-phosphate guanylyltransferase: Noca_2510.
Step 6: New starting compound: Dimethylbenzimidazole <=> N1-(5-Phospho-alpha-D-ribosyl)-5,6-dimethylbenzimidazole. Nicotinate D-ribonucleotide + Dimethylbenzimidazole <=> Nicotinate + N1-(5-Phospho-alpha-D-ribosyl)-5,6-dimethylbenzimidazole + H+ (R04148, EC 2.4.2.21). Catalysed by nicotinate-nucleotide--dimethylbenzimidazole phosphoribosyltransferase: Noca_2512, Noca_2886.
Step 7: N1-(5-Phospho-alpha-D-ribosyl)-5,6-dimethylbenzimidazole <=> alpha-Ribazole. N1-(5-Phospho-alpha-D-ribosyl)-5,6-dimethylbenzimidazole + H2O <=> alpha-Ribazole + Orthophosphate (R04594, EC 3.1.3.73). Catalysed by ribonuclease H / adenosylcobalamin/alpha-ribazole phosphatase: Noca_2015.

The pathway described above: Metabolic pathways - Nocardioides sp. JS614
KEGG pathway nca01100
Class: Pathway map
